One subsystem of YH_bin_32_pep (JianfengLiu1/Biohydrogen_GEMs_iMeta), a genome-scale metabolic model of an organism or community that the file does not name: 5 reactions and 8 genes.
The model file names no subsystems; reactions are grouped by the subsystem or pathway that their identifiers have in BiGG, VMH, KEGG or MetaCyc, so a group may be only a fragment of its pathway.

1. Menaquinone:FAD oxidoreductase
   FADH2 + Menaquinone 8 → FAD + Menaquinol 8  (cytosol)
   Genes: YH_bin_32_GM000305 or YH_bin_32_GM002391 or YH_bin_32_GM002392 or (YH_bin_32_GM002391 and YH_bin_32_GM002392)
   MetaNetX MNXR99213

2. Formate Dehydrogenase (menaquinone-8) (periplasm) 2 protons, EC 1.2.2.1
   Formate [periplasm] + 3 H+ [cytosol] + Menaquinone 8 [cytosol] → CO2 [periplasm] + 2 H+ [periplasm] + Menaquinol 8 [cytosol]
   Genes: YH_bin_32_GM000875 and YH_bin_32_GM002358
   MetaNetX MNXR99482

3. Hydrogenase (menaquinone8: 2 protons)
   Hydrogen [cytosol] + 2 H+ [cytosol] + Menaquinone 8 [cytosol] → 2 H+ [extracellular space] + Menaquinol 8 [cytosol]
   Genes: YH_bin_32_GM002005 and YH_bin_32_GM002007 and YH_bin_32_GM002013
   Rhea 29051, 29052; MetaNetX MNXR100754

4. Ferredoxin : nadp reductase
   Ferredoxin (reduced form 4:2) + H+ + NADH + 2 NADP+ ⇌ Ferredoxin (oxidized form 4:2) + NAD+ + 2 NADPH  (cytosol)

5. Sulfide dehydrogenase, EC 1.8.1.18
   H+ + NADPH + Sulfur → Hydrogen sulfide + NADP+  (cytosol)
   Rhea http://identifiers.org/rhea/36595,http://identifiers.org/rhea/36596,http://identifiers.org/rhea/36597,http://identifiers.org/rhea/36598

Subsystem: Energy Metabolism